Organism: Saccharomyces cerevisiae S288C
Source: YMDB

Proteins:
Probable 1-acyl-sn-glycerol-3-phosphate acyltransferase (SLC1, YDL052C, P33333); Glycerol-3-phosphate O-acyltransferase 1 (GPT1, YBL011W, P32784); Glycerol-3-phosphate O-acyltransferase 2 (GPT2, YKR067W, P36148); Lysophospholipid acyltransferase (ALE1, YOR175C, Q08548); CDP-diacylglycerol--glycerol-3-phosphate 3-phosphatidyltransferase (PGS1, YCL004W, P25578); Phosphatidate cytidylyltransferase (CDS1, YBR029C, P38221); Cardiolipin synthase (CRD1, YDL142C, Q07560); Lipase 5 (TGL5, YOR081C, Q12043); Lipase 4 (TGL4, YKR089C, P36165); Phosphatidylglycerophosphatase GEP4, mitochondrial (GEP4, YHR100C, P38812); Taz1p (N1NWI7); Cld1p (N1P9W4); Mitochondrial distribution and morphology protein 35 (MDM35, YKL053C-A, O60200); Mitochondrial distribution and morphology protein 10 (MDM10, YAL010C, P18409); Maintenance of mitochondrial morphology protein 1 (MMM1, YLL006W, P41800); Mitochondrial distribution and morphology protein 34 (MDM34, YGL219C, P53083); Phosphatidate cytidylyltransferase, mitochondrial (TAM41, YGR046W, P53230); Protein UPS1, mitochondrial (UPS1, YLR193C, Q05776); Lysophosphatidic acid:oleoyl-CoA acyltransferase 1 (LOA1, YPR139C, Q06508); Mitochondrial distribution and morphology protein 12 (MDM12, YOL009C, Q92328)

Metabolites:
Coenzyme A; Glycerol 3-phosphate; Pyrophosphate; LPA(16:0/0:0); Cytidine triphosphate; Palmityl-CoA; Dihydroxyacetone phosphate; Cytidine monophosphate; NADPH; NADP; hexadec-2-enoyl-CoA; palmitoyl-CoA; hydron; water; phosphate; PA(16:0/16:1(9Z)); CL(14:1(11Z)/14:1(9Z)/14:1(11Z)/28:0); 1-MLCL(0:0/16:0/16:0/16:0); 2-MLCL(16:0/16:0/16:0/0:0); CDP-DG(14:1(11Z)/14:1(9Z)); CDP-DG(14:1(11Z)/28:0); PA(14:1(11Z)/14:1(9Z)); PGP(16:0/16:0); PG(16:0/16:0); Glycerone phosphate

Reactions of these enzymes among the pathway's metabolites:
1. PA(14:1(11Z)/14:1(9Z)) + Hydrogen Ion + Cytidine triphosphate => Pyrophosphate + CDP-DG(14:1(11Z)/14:1(9Z)); enzyme: Phosphatidate cytidylyltransferase (CDS1), Phosphatidate cytidylyltransferase, mitochondrial (TAM41)
2. CDP-DG(14:1(11Z)/14:1(9Z)) + Glycerol 3-phosphate => PGP(16:0/16:0) + Hydrogen Ion + Cytidine monophosphate; enzyme: CDP-diacylglycerol--glycerol-3-phosphate 3-phosphatidyltransferase (PGS1)
3. PGP(16:0/16:0) + water => phosphate + PG(16:0/16:0); enzyme: Phosphatidylglycerophosphatase GEP4, mitochondrial (GEP4)
4. PG(16:0/16:0) + CDP-DG(14:1(11Z)/28:0) => Cytidine monophosphate + Hydrogen Ion + CL(14:1(11Z)/14:1(9Z)/14:1(11Z)/28:0); enzyme: Cardiolipin synthase (CRD1)
5. CL(14:1(11Z)/14:1(9Z)/14:1(11Z)/28:0) => 1-MLCL(0:0/16:0/16:0/16:0); enzyme: Cld1p (N1P9W4)
6. 2-MLCL(16:0/16:0/16:0/0:0) => CL(14:1(11Z)/14:1(9Z)/14:1(11Z)/28:0); enzyme: Taz1p (N1NWI7)

Pathway: Cardiolipin Biosynthesis CL(14:1(11Z)/14:1(9Z)/14:1(11Z)/28:0) (PW009519)